Pathway: Fatty acid metabolism - Bacteroides fragilis NCTC 9343
KEGG pathway bfs01212
Organism: Bacteroides fragilis NCTC 9343 (Prokaryotes > Bacteria > Bacteroidota > Bacteroides)
Derived from the reference map by orthology, which does not show that the pathway is active here.
Class: Pathway map

Fatty acid biosynthesis, elongation (module M00083, complete in this genome)
1. Acetyl-[acyl-carrier protein] + Malonyl-[acyl-carrier protein] => Acetoacetyl-[acp]. Acetyl-[acyl-carrier protein] + Malonyl-[acyl-carrier protein] <=> Acetoacetyl-[acp] + CO2 + Acyl-carrier protein (R04355, EC 2.3.1.179). Catalysed by 3-oxoacyl-[acyl-carrier-protein] synthase II: BF9343_0176.
2. Acetoacetyl-[acp] => (3R)-3-Hydroxybutanoyl-[acyl-carrier protein]. (3R)-3-Hydroxybutanoyl-[acyl-carrier protein] + NADP+ <=> Acetoacetyl-[acp] + NADPH + H+ (R04533, EC 1.1.1.100). Catalysed by 3-oxoacyl-[acyl-carrier protein] reductase: fabG (BF9343_3828).
3. (3R)-3-Hydroxybutanoyl-[acyl-carrier protein] => But-2-enoyl-[acyl-carrier protein]. (3R)-3-Hydroxybutanoyl-[acyl-carrier protein] <=> But-2-enoyl-[acyl-carrier protein] + H2O (R04428, EC 4.2.1.59). Catalysed by UDP-3-O-[3-hydroxymyristoyl] N-acetylglucosamine deacetylase / 3-hydroxyacyl-[acyl-carrier-protein] dehydratase: lpxC (BF9343_0790).
4. But-2-enoyl-[acyl-carrier protein] => Butyryl-[acp]. Butyryl-[acp] + NAD+ <=> But-2-enoyl-[acyl-carrier protein] + NADH + H+ (R04429, EC 1.3.1.9). Catalysed by enoyl-[acyl-carrier protein] reductase I: BF9343_0856; enoyl-[acyl-carrier protein] reductase II: BF9343_1336. Alternatively: Butyryl-[acp] + NADP+ <=> But-2-enoyl-[acyl-carrier protein] + NADPH + H+ (R04430, EC 1.3.1.10). Catalysed by enoyl-[acyl-carrier protein] reductase I: BF9343_0856.
5. Butyryl-[acp] + Malonyl-[acyl-carrier protein] => 3-Oxohexanoyl-[acp]. Butyryl-[acp] + Malonyl-[acyl-carrier protein] <=> 3-Oxohexanoyl-[acp] + CO2 + Acyl-carrier protein (R04952, EC 2.3.1.179). Catalysed by 3-oxoacyl-[acyl-carrier-protein] synthase II: BF9343_0176.
6. 3-Oxohexanoyl-[acp] => (3R)-3-Hydroxyhexanoyl-[acyl-carrier protein]. (3R)-3-Hydroxyhexanoyl-[acyl-carrier protein] + NADP+ <=> 3-Oxohexanoyl-[acp] + NADPH + H+ (R04953, EC 1.1.1.100). Catalysed by 3-oxoacyl-[acyl-carrier protein] reductase: fabG.
7. (3R)-3-Hydroxyhexanoyl-[acyl-carrier protein] => trans-Hex-2-enoyl-[acp]. (3R)-3-Hydroxyhexanoyl-[acyl-carrier protein] <=> trans-Hex-2-enoyl-[acp] + H2O (R04954, EC 4.2.1.59). Catalysed by UDP-3-O-[3-hydroxymyristoyl] N-acetylglucosamine deacetylase / 3-hydroxyacyl-[acyl-carrier-protein] dehydratase: lpxC.
8. trans-Hex-2-enoyl-[acp] => Hexanoyl-[acp]. Hexanoyl-[acp] + NAD+ <=> trans-Hex-2-enoyl-[acp] + NADH + H+ (R04955, EC 1.3.1.9). Catalysed by enoyl-[acyl-carrier protein] reductase I: BF9343_0856; enoyl-[acyl-carrier protein] reductase II: BF9343_1336. Alternatively: Hexanoyl-[acp] + NADP+ <=> trans-Hex-2-enoyl-[acp] + NADPH + H+ (R04956, EC 1.3.1.10). Catalysed by enoyl-[acyl-carrier protein] reductase I: BF9343_0856.
9. Hexanoyl-[acp] + Malonyl-[acyl-carrier protein] => 3-Oxooctanoyl-[acp]. Hexanoyl-[acp] + Malonyl-[acyl-carrier protein] <=> 3-Oxooctanoyl-[acp] + CO2 + Acyl-carrier protein (R04957, EC 2.3.1.179). Catalysed by 3-oxoacyl-[acyl-carrier-protein] synthase II: BF9343_0176.
10. 3-Oxooctanoyl-[acp] => (3R)-3-Hydroxyoctanoyl-[acyl-carrier protein]. (3R)-3-Hydroxyoctanoyl-[acyl-carrier protein] + NADP+ <=> 3-Oxooctanoyl-[acp] + NADPH + H+ (R04536, EC 1.1.1.100). Catalysed by 3-oxoacyl-[acyl-carrier protein] reductase: fabG.
11. (3R)-3-Hydroxyoctanoyl-[acyl-carrier protein] => trans-Oct-2-enoyl-[acp]. (3R)-3-Hydroxyoctanoyl-[acyl-carrier protein] <=> trans-Oct-2-enoyl-[acp] + H2O (R04537, EC 4.2.1.59). Catalysed by UDP-3-O-[3-hydroxymyristoyl] N-acetylglucosamine deacetylase / 3-hydroxyacyl-[acyl-carrier-protein] dehydratase: lpxC.
12. trans-Oct-2-enoyl-[acp] => Octanoyl-[acp]. Octanoyl-[acp] + NAD+ <=> trans-Oct-2-enoyl-[acp] + NADH + H+ (R04958, EC 1.3.1.9). Catalysed by enoyl-[acyl-carrier protein] reductase I: BF9343_0856; enoyl-[acyl-carrier protein] reductase II: BF9343_1336. Alternatively: Octanoyl-[acp] + NADP+ <=> trans-Oct-2-enoyl-[acp] + NADPH + H+ (R04959, EC 1.3.1.10). Catalysed by enoyl-[acyl-carrier protein] reductase I: BF9343_0856.
13. Octanoyl-[acp] + Malonyl-[acyl-carrier protein] => 3-Oxodecanoyl-[acp]. Octanoyl-[acp] + Malonyl-[acyl-carrier protein] <=> 3-Oxodecanoyl-[acp] + CO2 + Acyl-carrier protein (R04960, EC 2.3.1.179). Catalysed by 3-oxoacyl-[acyl-carrier-protein] synthase II: BF9343_0176.
14. 3-Oxodecanoyl-[acp] => (3R)-3-Hydroxydecanoyl-[acyl-carrier protein]. (3R)-3-Hydroxydecanoyl-[acyl-carrier protein] + NADP+ <=> 3-Oxodecanoyl-[acp] + NADPH (R04534, EC 1.1.1.100). Catalysed by 3-oxoacyl-[acyl-carrier protein] reductase: fabG.
15. (3R)-3-Hydroxydecanoyl-[acyl-carrier protein] => trans-Dec-2-enoyl-[acp]. (3R)-3-Hydroxydecanoyl-[acyl-carrier protein] <=> trans-Dec-2-enoyl-[acp] + H2O (R04535, EC 4.2.1.59). Catalysed by UDP-3-O-[3-hydroxymyristoyl] N-acetylglucosamine deacetylase / 3-hydroxyacyl-[acyl-carrier-protein] dehydratase: lpxC.
16. trans-Dec-2-enoyl-[acp] => Decanoyl-[acp]. Decanoyl-[acp] + NAD+ <=> trans-Dec-2-enoyl-[acp] + NADH + H+ (R04961, EC 1.3.1.9). Catalysed by enoyl-[acyl-carrier protein] reductase I: BF9343_0856; enoyl-[acyl-carrier protein] reductase II: BF9343_1336. Alternatively: Decanoyl-[acp] + NADP+ <=> trans-Dec-2-enoyl-[acp] + NADPH + H+ (R04962, EC 1.3.1.10). Catalysed by enoyl-[acyl-carrier protein] reductase I: BF9343_0856.
17. Decanoyl-[acp] + Malonyl-[acyl-carrier protein] => 3-Oxododecanoyl-[acp]. Decanoyl-[acp] + Malonyl-[acyl-carrier protein] <=> 3-Oxododecanoyl-[acp] + CO2 + Acyl-carrier protein (R04963, EC 2.3.1.179). Catalysed by 3-oxoacyl-[acyl-carrier-protein] synthase II: BF9343_0176.
18. 3-Oxododecanoyl-[acp] => (3R)-3-Hydroxydodecanoyl-[acyl-carrier protein]. (3R)-3-Hydroxydodecanoyl-[acyl-carrier protein] + NADP+ <=> 3-Oxododecanoyl-[acp] + NADPH + H+ (R04964, EC 1.1.1.100). Catalysed by 3-oxoacyl-[acyl-carrier protein] reductase: fabG.
19. (3R)-3-Hydroxydodecanoyl-[acyl-carrier protein] => trans-Dodec-2-enoyl-[acp]. (3R)-3-Hydroxydodecanoyl-[acyl-carrier protein] <=> trans-Dodec-2-enoyl-[acp] + H2O (R04965, EC 4.2.1.59). Catalysed by UDP-3-O-[3-hydroxymyristoyl] N-acetylglucosamine deacetylase / 3-hydroxyacyl-[acyl-carrier-protein] dehydratase: lpxC.
20. trans-Dodec-2-enoyl-[acp] => Dodecanoyl-[acyl-carrier protein]. Dodecanoyl-[acyl-carrier protein] + NAD+ <=> trans-Dodec-2-enoyl-[acp] + NADH + H+ (R04724, EC 1.3.1.9). Catalysed by enoyl-[acyl-carrier protein] reductase I: BF9343_0856; enoyl-[acyl-carrier protein] reductase II: BF9343_1336. Alternatively: Dodecanoyl-[acyl-carrier protein] + NADP+ <=> trans-Dodec-2-enoyl-[acp] + NADPH + H+ (R04725, EC 1.3.1.10). Catalysed by enoyl-[acyl-carrier protein] reductase I: BF9343_0856.
21. Dodecanoyl-[acyl-carrier protein] + Malonyl-[acyl-carrier protein] => 3-Oxotetradecanoyl-[acp]. Dodecanoyl-[acyl-carrier protein] + Malonyl-[acyl-carrier protein] <=> 3-Oxotetradecanoyl-[acp] + CO2 + Acyl-carrier protein (R04726, EC 2.3.1.179). Catalysed by 3-oxoacyl-[acyl-carrier-protein] synthase II: BF9343_0176.
22. 3-Oxotetradecanoyl-[acp] => (3R)-3-Hydroxytetradecanoyl-[acyl-carrier protein]. (3R)-3-Hydroxytetradecanoyl-[acyl-carrier protein] + NADP+ <=> 3-Oxotetradecanoyl-[acp] + NADPH + H+ (R04566, EC 1.1.1.100). Catalysed by 3-oxoacyl-[acyl-carrier protein] reductase: fabG.
23. (3R)-3-Hydroxytetradecanoyl-[acyl-carrier protein] => trans-Tetradec-2-enoyl-[acp]. (3R)-3-Hydroxytetradecanoyl-[acyl-carrier protein] <=> trans-Tetradec-2-enoyl-[acp] + H2O (R04568, EC 4.2.1.59). Catalysed by UDP-3-O-[3-hydroxymyristoyl] N-acetylglucosamine deacetylase / 3-hydroxyacyl-[acyl-carrier-protein] dehydratase: lpxC.
24. trans-Tetradec-2-enoyl-[acp] => Tetradecanoyl-[acp]. Tetradecanoyl-[acp] + NAD+ <=> trans-Tetradec-2-enoyl-[acp] + NADH + H+ (R04966, EC 1.3.1.9). Catalysed by enoyl-[acyl-carrier protein] reductase I: BF9343_0856; enoyl-[acyl-carrier protein] reductase II: BF9343_1336. Alternatively: Tetradecanoyl-[acp] + NADP+ <=> trans-Tetradec-2-enoyl-[acp] + NADPH + H+ (R04967, EC 1.3.1.10). Catalysed by enoyl-[acyl-carrier protein] reductase I: BF9343_0856.
25. Tetradecanoyl-[acp] + Malonyl-[acyl-carrier protein] => 3-Oxohexadecanoyl-[acp]. Tetradecanoyl-[acp] + Malonyl-[acyl-carrier protein] <=> 3-Oxohexadecanoyl-[acp] + CO2 + Acyl-carrier protein (R04968, EC 2.3.1.179). Catalysed by 3-oxoacyl-[acyl-carrier-protein] synthase II: BF9343_0176.
26. 3-Oxohexadecanoyl-[acp] => (3R)-3-Hydroxypalmitoyl-[acyl-carrier protein]. (3R)-3-Hydroxypalmitoyl-[acyl-carrier protein] + NADP+ <=> 3-Oxohexadecanoyl-[acp] + NADPH + H+ (R04543, EC 1.1.1.100). Catalysed by 3-oxoacyl-[acyl-carrier protein] reductase: fabG.
27. (3R)-3-Hydroxypalmitoyl-[acyl-carrier protein] => trans-Hexadec-2-enoyl-[acp]. (3R)-3-Hydroxypalmitoyl-[acyl-carrier protein] <=> trans-Hexadec-2-enoyl-[acp] + H2O (R04544, EC 4.2.1.59). Catalysed by UDP-3-O-[3-hydroxymyristoyl] N-acetylglucosamine deacetylase / 3-hydroxyacyl-[acyl-carrier-protein] dehydratase: lpxC.
28. trans-Hexadec-2-enoyl-[acp] => Hexadecanoyl-[acp]. Hexadecanoyl-[acp] + NAD+ <=> trans-Hexadec-2-enoyl-[acp] + NADH + H+ (R04969, EC 1.3.1.9). Catalysed by enoyl-[acyl-carrier protein] reductase I: BF9343_0856; enoyl-[acyl-carrier protein] reductase II: BF9343_1336. Alternatively: Hexadecanoyl-[acp] + NADP+ <=> trans-Hexadec-2-enoyl-[acp] + NADPH + H+ (R04970, EC 1.3.1.10). Catalysed by enoyl-[acyl-carrier protein] reductase I: BF9343_0856.

Fatty acid biosynthesis, initiation (module M00082, partly present)
1. Acetyl-CoA => Malonyl-CoA. ATP + Acetyl-CoA + HCO3- <=> ADP + Orthophosphate + Malonyl-CoA (R00742, EC 6.4.1.2). Catalysed by acetyl-CoA carboxylase, biotin carboxylase subunit: accC1 (BF9343_1544), accC2 (BF9343_3250).
2. Malonyl-CoA => Malonyl-[acyl-carrier protein]. Malonyl-CoA + Acyl-carrier protein <=> CoA + Malonyl-[acyl-carrier protein] (R01626, EC 2.3.1.39). Catalysed by [acyl-carrier-protein] S-malonyltransferase: fabD (BF9343_2269).
3. From the substrate of step 1: Acetyl-CoA => Acetyl-[acyl-carrier protein]. Reaction R01624. No gene is listed for this step.
4. Acetyl-[acyl-carrier protein] + Malonyl-[acyl-carrier protein] => Acetoacetyl-[acp]. Reaction R04355 (BF9343_0176), as in step 1 of module M00083.
Alternative to steps 3-4: Acetyl-CoA + Malonyl-[acyl-carrier protein] => Acetoacetyl-[acp]. Acetyl-CoA + Malonyl-[acyl-carrier protein] <=> Acetoacetyl-[acp] + CoA + CO2 (R10707, EC 2.3.1.180). Catalysed by 3-oxoacyl-[acyl-carrier-protein] synthase III: BF9343_2961, fabH (BF9343_3800).

Further reactions
Hexadecanoic acid => Palmitoyl-CoA. ATP + Hexadecanoic acid + CoA <=> AMP + Palmitoyl-CoA + Diphosphate (R01280, EC 6.2.1.3). Catalysed by long-chain-fatty-acid---CoA ligase: BF9343_0312, BF9343_1803, BF9343_2114, BF9343_3528.
Hexadecanoyl-[acp] => 3-Oxostearoyl-[acp]. Hexadecanoyl-[acp] + Malonyl-[acyl-carrier protein] <=> 3-Oxostearoyl-[acp] + Acyl-carrier protein + CO2 (R07762, EC 2.3.1.179). Catalysed by 3-oxoacyl-[acyl-carrier-protein] synthase II: BF9343_0176.
3-Oxostearoyl-[acp] => (3R)-3-Hydroxyoctadecanoyl-[acyl-carrier protein]. 3-Oxostearoyl-[acp] + NADPH + H+ <=> (3R)-3-Hydroxyoctadecanoyl-[acyl-carrier protein] + NADP+ (R07763, EC 1.1.1.100). Catalysed by 3-oxoacyl-[acyl-carrier protein] reductase: fabG.
(2E)-Octadecenoyl-[acp] => Octadecanoyl-[acyl-carrier protein]. (2E)-Octadecenoyl-[acp] + NADH + H+ <=> Octadecanoyl-[acyl-carrier protein] + NAD+ (R07765, EC 1.3.1.9). Catalysed by enoyl-[acyl-carrier protein] reductase I: BF9343_0856; enoyl-[acyl-carrier protein] reductase II: BF9343_1336.

Modules complete in this genome
beta-Oxidation, acyl-CoA synthesis (M00086)
Fatty acid biosynthesis, elongation (M00083)
